Propanoate metabolism in Caldicellulosiruptor saccharolyticus DSM 8903
Subsystem of KBase model GCF_000016545.1, a genome-scale metabolic model of Caldicellulosiruptor saccharolyticus DSM 8903. It holds 3 reactions and 3 genes.
The model file names no subsystems; reactions are grouped by the subsystem or pathway that their identifiers have in BiGG, VMH, KEGG or MetaCyc, so a group may be only a fragment of its pathway.

1. glycerone-phosphate phosphate-lyase (methylglyoxal-forming) (rxn00748_c0), EC 4.2.3.3
   Glycerone-phosphate → Phosphate + 2-Oxopropanal  (cytosol)
   Genes: CSAC_RS09470

2. propanoyl-CoA:phosphate propanoyltransferase (rxn00670_c0), EC 2.3.1.-, 2.3.1.222, 2.3.1.8
   Phosphate + Propionyl-CoA ⇌ CoA + Propionyl phosphate  (cytosol)
   Genes: CSAC_RS10305

3. ATP:propanoate phosphotransferase (rxn00985_c0), EC 2.7.2.1, 2.7.2.15
   ATP + Propionate ⇌ ADP + Propionyl phosphate  (cytosol)
   Genes: CSAC_RS10300